Vitamin B12 metabolism in Salmonella enterica subsp enterica serovar Enteritidis str 543463 42 20
Subsystem of AGORA2 Salmonella enterica subsp enterica serovar Enteritidis str 543463 42 20, a genome-scale metabolic model of Salmonella enterica subsp enterica serovar Enteritidis str 543463 42 20, version 2.01. It holds 36 reactions and 28 genes.

reaction | equation | compartment | EC | gene rule | PMID
Cobinamide adenyltransferase | ATP + Cobinamide + proton <=> Adenosyl cobinamide + triphosphate(5-) | cytosol | 2.5.1.17 | SEEE4220_RS42730 | -
Adenosyl cobinamide kinase | Adenosyl cobinamide + ATP => Adenosyl cobinamide phosphate + ADP + proton | cytosol | 2.7.1.156 | SEEE4220_RS37740 | -
Adenosyl cobinamide phosphate guanyltransferase | Adenosyl cobinamide phosphate + GTP + proton => Adenosine-GDP-cobinamide + Diphosphate | cytosol | 2.7.1.156 | 984233.3.2671_35.peg | -
Adenosylcobalamin 5-phosphate synthase | Adenosine-GDP-cobinamide + N1-(alpha-D-ribosyl)-5,6-dimethylbenzimidazole => Adenosylcobalamin + GMP + proton | cytosol | 3.1.3.73 | 984233.3.2670_37.peg | -
Adenosyl cobinamide kinase (GTP) | Adenosyl cobinamide + GTP => Adenosyl cobinamide phosphate + GDP + proton | cytosol | 2.7.1.156 | SEEE4220_RS37740 | -
NADH cobIIalamin oxidoreductase | 2 Cob(I)alamin + proton + Nicotinamide adenine dinucleotide <=> 2 Cob(II)alamin + Nicotinamide adenine dinucleotide - reduced | cytosol | 1.16.1.4 | SEEE4220_RS37910 | -
precorrin-3B C17-methyltransferase | S-Adenosyl-L-methionine + cobalt-precorrin 3 => S-Adenosyl-L-homocysteine + cobalt-precorrin 4 | cytosol | 2.1.1.131 | 984233.3.2680_9.peg or 984233.3.2681_9.peg | -
S adenosyl L methionine precorrin 1 C methyltransferase | S-Adenosyl-L-methionine + Precorrin 1 <=> S-Adenosyl-L-homocysteine + dihydrosirohydrochlorin | cytosol | - | SEEE4220_RS26335 | -
S adenosyl L methionine uroporphyrinogen III C methyltransferase | S-Adenosyl-L-methionine + Uroporphyrinogen III <=> S-Adenosyl-L-homocysteine + proton + Precorrin 1 | cytosol | - | SEEE4220_RS26335 | -
precorrin-2 C20-methyltransferase | S-Adenosyl-L-methionine + dihydrosirohydrochlorin => S-Adenosyl-L-homocysteine + proton + Precorrin 3 A | cytosol | 2.1.1.130 | 984233.3.2677.peg | -
sirohydrochlorin dehydrogenase (NAD) | dihydrosirohydrochlorin + Nicotinamide adenine dinucleotide => proton + Nicotinamide adenine dinucleotide - reduced + sirohydrochlorin | cytosol | 1.3.1.76, 2.1.1.107 | 984233.3.212_1_2.peg or 984233.3.212_1_2.peg | -
sirohydrochlorin cobaltochelatase, irreversible | Co2+ + sirohydrochlorin => cobalt-precorrin 2 + proton | cytosol | 4.99.1.3 | 984233.3.2678_3.peg | -
sirohydrochlorin ferrochelatase | Fe2+ + sirohydrochlorin => 3 proton + Siroheme | cytosol | 2.1.1.107, 1.3.1.76, 4.99.1.4 | SEEE4220_RS37775 or SEEE4220_RS26335 | -
precorrin-4 C11-methyltransferase | S-Adenosyl-L-methionine + cobalt-precorrin 4 => S-Adenosyl-L-homocysteine + cobalt-precorrin 5 + proton | cytosol | 2.1.1.133 | - | -
precorrin-5 C1-methyltransferase | S-Adenosyl-L-methionine + cobalt-precorrin 5 + Water => Acetaldehyde + S-Adenosyl-L-homocysteine + cobalt-precorrin 6 + proton | cytosol | 2.1.1.- | - | -
precorrin-6A reductase | cobalt-precorrin 6 + proton + Nicotinamide adenine dinucleotide phosphate - reduced => cobalt-dihydro-precorrin 6 + Nicotinamide adenine dinucleotide phosphate | cytosol | 1.3.1.54 | 984233.3.2679_15.peg | -
precorrin-6Y C5,15-methyltransferase (decarboxylating) | 2 S-Adenosyl-L-methionine + cobalt-dihydro-precorrin 6 => 2 S-Adenosyl-L-homocysteine + Carbon dioxide + cobalt-precorrin 8 + proton | cytosol | 2.1.1.132 | 984233.3.2684_21.peg | -
precorrin-8X methylmutase | cobalt-precorrin 8 <=> Cobyrinate | cytosol | 5.4.1.2 | 984233.3.2686_24.peg | -
Cob(II)yrinate a,c-diamide synthase (glutamine-hydrolysing) | 2 ATP + Cobyrinate + 2 L-glutamine + Water => 2 ADP + Cob(II)yrinate a,c diamide + 2 L-glutamate + proton + Diphosphate | cytosol | 6.3.1.- | 984233.3.2688_27.peg | -
cob(II)yrinic acid a,c-diamide reductase | 2 Cob(II)yrinate a,c diamide + Nicotinamide adenine dinucleotide - reduced => 2 Cob(I)yrinate a,c diamide + proton + Nicotinamide adenine dinucleotide | cytosol | 1.16.8.1 | - | -
cob(I)yrinic acid a,c-diamide adenosyltransferase | ATP + Cob(I)yrinate a,c diamide + proton => Adenosyl cobyrinate diamide + triphosphate(5-) | cytosol | 2.5.1.17 | 984233.3.2704_31.peg or 984233.3.3780_31.peg | -
adenosylcobyric acid synthase (glutamine-hydrolysing) | Adenosyl cobyrinate diamide + 4 ATP + 4 L-glutamine + 4 Water => adenosyl-cobyric acid + 4 ADP + 4 L-glutamate + 4 proton + 4 hydrogenphosphate | cytosol | 6.3.5.10 | 984233.3.2672.peg | -
adenosylcobinamide-phosphate synthase | adenosyl-cobyric acid + 1-Aminopropan-2-ol + ATP => Adenosyl cobinamide + ADP + proton + hydrogenphosphate | cytosol | 6.3.1.10 | 984233.3.2671_35.peg or 984233.3.803.peg | -
adenosylcobinamide-phosphate synthase | adenosyl-cobyric acid + D-1-Aminopropan-2-ol O-phosphate + ATP => Adenosyl cobinamide phosphate + ADP + proton + hydrogenphosphate | cytosol | 6.3.1.10 | 984233.3.2687_33.peg | -
Precorrin-5 C1-methyltransferase, step 2 | S-Adenosyl-L-methionine + Cobalt-precorrin-5b => S-Adenosyl-L-homocysteine + cobalt-precorrin 6 | cytosol | - | 984233.3.2685_13.peg | -
Oxygen Independent coproporphyrinogen-III oxidase | 2 S-Adenosyl-L-methionine + Coproporphyrinogen III => 2 Carbon dioxide + 2 5-Deoxyadenosine + 2 L-methionine + Protoporphyrinogen IX | cytosol | 1.3.99.22 | SEEE4220_RS27220 | -
protoporphyrinogen oxidase (anaerobic) | 3 Fumarate + Protoporphyrinogen IX => Protoporphyrin + 3 Succinate | cytosol | 1.3.3.4 | SEEE4220_RS27285 | -
L threonine kinase | ATP + L-threonine => ADP + proton + L-Threonine O-3-phosphate | cytosol | 2.7.1.177 | - | -
threonine-phosphate decarboxylase | proton + L-Threonine O-3-phosphate => D-1-Aminopropan-2-ol O-phosphate + Carbon dioxide | cytosol | 4.1.1.81 | 984233.3.278.peg | -
precorrin-3B C17-methyltransferase | S-Adenosyl-L-methionine + Precorrin 3B => S-Adenosyl-L-homocysteine + 3 proton + Precorrin 4 | cytosol | 2.1.1.131 | 984233.3.2680_9.peg or 984233.3.2681_9.peg | -
precorrin-4 C11-methyltransferase | S-Adenosyl-L-methionine + Precorrin 4 => S-Adenosyl-L-homocysteine + proton + Precorrin 5 | cytosol | 2.1.1.133 | 984233.3.2682.peg | -
precorrin-6A reductase | proton + Nicotinamide adenine dinucleotide phosphate - reduced + Precorrin 6A => Nicotinamide adenine dinucleotide phosphate + Precorrin 6B | cytosol | 1.3.1.54 | 984233.3.2679_15.peg | -
precorrin-6Y C5,15-methyltransferase (decarboxylating) | 2 S-Adenosyl-L-methionine + Precorrin 6B => 2 S-Adenosyl-L-homocysteine + Carbon dioxide + 2 proton + Precorrin 8 | cytosol | 2.1.1.132 | 984233.3.2683_17.peg | -
precorrin-8X methylmutase | proton + Precorrin 8 => Hydrogenobyrinate | cytosol | 5.4.1.2 | 984233.3.2686_24.peg | -
Hydrogenobyrinate  <=> Hydrogenobyrinate a,c diamide | 2 ATP + 2 L-glutamine + Water + Hydrogenobyrinate => 2 ADP + 2 L-glutamate + proton + Hydrogenobyrinate a,c diamide + Diphosphate | cytosol | 6.3.5.9, 6.3.5.11 | 984233.3.2688_27.peg | -
alpha-ribazole 5-phosphate phosphatase | N1-(5-Phospho-alpha-D-ribosyl)-5,6-dimethylbenzimidazole + Water => hydrogenphosphate + N1-(alpha-D-ribosyl)-5,6-dimethylbenzimidazole | cytosol | 3.1.3.- | SEEE4220_RS26650 | -

Genes: 984233.3.2671_35.peg, 984233.3.803.peg, 984233.3.2687_33.peg, 984233.3.2672.peg, SEEE4220_RS37740, 984233.3.2670_37.peg, SEEE4220_RS42730, SEEE4220_RS37910, 984233.3.2680_9.peg, 984233.3.2681_9.peg, 984233.3.2685_13.peg, 984233.3.2684_21.peg, 984233.3.2679_15.peg, 984233.3.2686_24.peg, SEEE4220_RS27220, 984233.3.2704_31.peg, 984233.3.3780_31.peg, 984233.3.2688_27.peg, SEEE4220_RS26335, 984233.3.2682.peg, 984233.3.2677.peg, 984233.3.2683_17.peg, SEEE4220_RS27285, SEEE4220_RS26650, 984233.3.2678_3.peg, 984233.3.212_1_2.peg, SEEE4220_RS37775, 984233.3.278.peg